Methanosarcina_barkeri_str__Fusaro_SEED_model (Waschina/gapseqEval): Pentose and glucuronate interconversions
Organism: Methanosarcina barkeri
4 reactions and 11 genes.
The model file names no subsystems; reactions are grouped by the subsystem or pathway that their identifiers have in BiGG, VMH, KEGG or MetaCyc, so a group may be only a fragment of its pathway.

1. ATP:D-ribulose 5-phosphotransferase (rxn01114_c0), EC 2.7.1.16, 2.7.1.47
   ATP + D-Ribulose <-> ADP + H+ + D-Ribulose5-phosphate  (cytosol_0)
   Genes: fig|269797.17.peg.3972

2. L Arabinose aldose ketose isomerase (rxn01292_c0), EC 5.3.1.4
   L-Arabinose <-> L-Ribulose  (cytosol_0)
   Genes: fig|269797.17.peg.403 or fig|269797.17.peg.2161 or fig|269797.17.peg.3751 or fig|269797.17.peg.301

3. UTP:alpha-D-glucose-1-phosphate uridylyltransferase (rxn00213_c0), EC 2.7.7.9
   UTP + Glucose-1-phosphate <-> PPi + UDP-glucose  (cytosol_0)
   Genes: fig|269797.17.peg.1327 or fig|269797.17.peg.3457

4. UDP glucose NAD plus 6 oxidoreductase (rxn00211_c0), EC 1.1.1.22
   H2O + 2 NAD + UDP-glucose <-> 2 NADH + 3 H+ + UDPglucuronate  (cytosol_0)
   Genes: fig|269797.17.peg.47 or fig|269797.17.peg.1325 or fig|269797.17.peg.1348 or fig|269797.17.peg.1326

Genes: fig|269797.17.peg.47, fig|269797.17.peg.1325, fig|269797.17.peg.1348, fig|269797.17.peg.1326, fig|269797.17.peg.3972, fig|269797.17.peg.403, fig|269797.17.peg.2161, fig|269797.17.peg.3751, fig|269797.17.peg.301, fig|269797.17.peg.1327, fig|269797.17.peg.3457